Cardiolipin Biosynthesis CL(20:4(5Z,8Z,11Z,14Z)/16:0/22:5(4Z,7Z,10Z,13Z,16Z)/22:5(7Z,10Z,13Z,16Z,19Z)) (SMP0029589, PW030466)

Organism: Homo sapiens
Category: Metabolite Pathway / Metabolic

Reactions
1. NADH + Dihydroxyacetone phosphate + Hydrogen Ion => NAD + Glycerol 3-phosphate; catalysed by Glycerol-3-phosphate dehydrogenase [NAD(+)], cytoplasmic (GPD1)
2. Arachidonyl-CoA + Glycerol 3-phosphate => Coenzyme A + LPA(20:4(5Z,8Z,11Z,14Z)/0:0); catalysed by Glycerol-3-phosphate acyltransferase 1, mitochondrial (GPAM)
3. LPA(20:4(5Z,8Z,11Z,14Z)/0:0) + Palmityl-CoA => Coenzyme A + PA(20:4(5Z,8Z,11Z,14Z)/16:0); catalysed by 1-acyl-sn-glycerol-3-phosphate acyltransferase epsilon (AGPAT5)
4. Cytidine triphosphate + PA(20:4(5Z,8Z,11Z,14Z)/16:0) => Pyrophosphate + CDP-DG(20:4(5Z,8Z,11Z,14Z)/16:0); catalysed by Phosphatidate cytidylyltransferase 2 (CDS2); EC 2.7.7.41
5. Glycerol 3-phosphate + CDP-DG(20:4(5Z,8Z,11Z,14Z)/16:0) => Cytidine monophosphate + PGP(20:4(5Z,8Z,11Z,14Z)/16:0); catalysed by CDP-diacylglycerol--glycerol-3-phosphate 3-phosphatidyltransferase, mitochondrial (PGS1); EC 2.7.8.5
6. Water + PGP(20:4(5Z,8Z,11Z,14Z)/16:0) => PG(20:4(5Z,8Z,11Z,14Z)/16:0) + Phosphate; catalysed by Phosphatidylglycerophosphatase and protein-tyrosine phosphatase 1 (PTPMT1)
7. PG(20:4(5Z,8Z,11Z,14Z)/16:0) + CDP-DG(22:5(4Z,7Z,10Z,13Z,16Z)/22:5(7Z,10Z,13Z,16Z,19Z)) => Cytidine monophosphate + CL(20:4(5Z,8Z,11Z,14Z)/16:0/22:5(4Z,7Z,10Z,13Z,16Z)/22:5(7Z,10Z,13Z,16Z,19Z)); catalysed by Cardiolipin synthase (CRLS1)

Linked pathways
Glycolysis via Dihydroxyacetone phosphate

Proteins
Phosphatidate cytidylyltransferase 2 (CDS2, O95674); Cardiolipin synthase (CRLS1, Q9UJA2); CDP-diacylglycerol--glycerol-3-phosphate 3-phosphatidyltransferase, mitochondrial (PGS1, Q32NB8); Glycerol-3-phosphate acyltransferase 1, mitochondrial (GPAM, Q9HCL2); Glycerol-3-phosphate dehydrogenase [NAD(+)], cytoplasmic (GPD1, P21695); Phosphatidylglycerophosphatase and protein-tyrosine phosphatase 1 (PTPMT1, Q8WUK0); 1-acyl-sn-glycerol-3-phosphate acyltransferase epsilon (AGPAT5, Q9NUQ2)

Metabolites
Arachidonyl-CoA; CDP-DG(20:4(5Z,8Z,11Z,14Z)/16:0); CDP-DG(22:5(4Z,7Z,10Z,13Z,16Z)/22:5(7Z,10Z,13Z,16Z,19Z)); CL(20:4(5Z,8Z,11Z,14Z)/16:0/22:5(4Z,7Z,10Z,13Z,16Z)/22:5(7Z,10Z,13Z,16Z,19Z)); Coenzyme A; Cytidine monophosphate; Cytidine triphosphate; Dihydroxyacetone phosphate; Glycerol 3-phosphate; Hydrogen Ion; LPA(20:4(5Z,8Z,11Z,14Z)/0:0); NAD; NADH; PA(20:4(5Z,8Z,11Z,14Z)/16:0); PG(20:4(5Z,8Z,11Z,14Z)/16:0); PGP(20:4(5Z,8Z,11Z,14Z)/16:0); Palmityl-CoA; Phosphate; Pyrophosphate; Water

Description
Cardiolipin (CL) is an important component of the inner mitochondrial membrane where it constitutes about 20% of the total lipid composition. It is essential for the optimal function of numerous enzymes that are involved in mitochondrial energy metabolism. (Wikipedia) Cardiolipin biosynthesis occurs mainly in the mitochondria, but there also exists an alternative synthesis route for CDP-diacylglycerol that takes place in the endoplasmic reticulum. This second route may supplement this pathway. All membrane-localized enzymes are coloured dark green in the image. First, dihydroxyacetone phosphate (or glycerone phosphate) from glycolysis is used by the cytosolic enzyme glycerol-3-phosphate dehydrogenase [NAD(+)] to synthesize sn-glycerol 3-phosphate. Second, the mitochondrial outer membrane enzyme glycerol-3-phosphate acyltransferase esterifies an acyl-group to the sn-1 position of sn-glycerol 3-phosphate to form 1-acyl-sn-glycerol 3-phosphate (lysophosphatidic acid or LPA). Third, the enzyme 1-acyl-sn-glycerol-3-phosphate acyltransferase converts LPA into phosphatidic acid (PA or 1,2-diacyl-sn-glycerol 3-phosphate) by esterifying an acyl-group to the sn-2 position of the glycerol backbone. PA is then transferred to the inner mitochondrial membrane to continue cardiolipin synthesis. Fourth, magnesium-dependent phosphatidate cytidylyltransferase catalyzes the conversion of PA into CDP-diacylglycerol. Fifth, CDP-diacylglycerol--glycerol-3-phosphate 3-phosphatidyltransferase synthesizes phosphatidylglycerophosphate (PGP). Sixth, phosphatidylglycerophosphatase and protein-tyrosine phosphatase dephosphorylates PGP to form phosphatidylglycerol (PG). Last, cardiolipin synthase catalyzes the synthesis of cardiolipin by transferring a phosphatidyl group from a second CDP-diacylglycerol to PG. It requires a divalent metal cation cofactor.

References
PMID 16678169, PMID 21173190, PMID 22409430, PMID 18238778, PMID 16460752, PMID 24549054, PMID 7772607, PMID 14702039, PMID 17974005